Exchange/demand reaction in Escherichia coli O157 H7 str FRIK966
Subsystem of AGORA2 Escherichia coli O157 H7 str FRIK966, a genome-scale metabolic model of Escherichia coli O157 H7 str FRIK966, version 2.01. It holds 571 reactions and 105 genes.

- ATP + H2O => ADP + H+ + phosphate in the cytosol. Demand for ATP, Cytosolic, no gene assigned.
- => DNA replication in the cytosol. DNA replication, encoded by unknown genes and MBRIEC_RS0125450 and MBRIEC_RS0103655 and MBRIEC_RS0116170 and MBRIEC_RS0103875 and MBRIEC_RS0105945 and MBRIEC_RS0124285 and unknown genes and MBRIEC_RS0126310 and MBRIEC_RS0103725 and MBRIEC_RS0116940 and MBRIEC_RS0124290 and unknown gene and (MBRIEC_RS0118930 or MBRIEC_RS0107105 or MBRIEC_RS1000000130625) and unknown genes and MBRIEC_RS0118595 and MBRIEC_RS0110500 and MBRIEC_RS0124275 and MBRIEC_RS0107415 and MBRIEC_RS0111005.
- => Protein biosynthesis in the cytosol. Protein biosynthesis, encoded by MBRIEC_RS0101540 and MBRIEC_RS0114690 and unknown gene and MBRIEC_RS0117805 and MBRIEC_RS0110065 and MBRIEC_RS0119825 and MBRIEC_RS0105965 and MBRIEC_RS0101445 and MBRIEC_RS0106370 and MBRIEC_RS0101555 and MBRIEC_RS0101595 and MBRIEC_RS0119830 and MBRIEC_RS0104680 and MBRIEC_RS0101565 and MBRIEC_RS0106360 and MBRIEC_RS0101650 and MBRIEC_RS0101520 and unknown gene and MBRIEC_RS0101535 and MBRIEC_RS0103160 and MBRIEC_RS0119850 and MBRIEC_RS0101605 and MBRIEC_RS0113115 and MBRIEC_RS0119840 and MBRIEC_RS0118105 and unknown gene and (MBRIEC_RS0102970 or MBRIEC_RS0116175 or MBRIEC_RS0109170) and MBRIEC_RS0101515 and (MBRIEC_RS0106735 or MBRIEC_RS0112035) and MBRIEC_RS0110550 and MBRIEC_RS0120665 and MBRIEC_RS0101265 and MBRIEC_RS0104480 and MBRIEC_RS0101530 and MBRIEC_RS0120615 and MBRIEC_RS0101550 and MBRIEC_RS0101560 and MBRIEC_RS0110245 and MBRIEC_RS0101495 and MBRIEC_RS0107670 and (MBRIEC_RS0109165 or MBRIEC_RS0101590) and MBRIEC_RS0101580 and MBRIEC_RS0114700 and MBRIEC_RS0101600 and MBRIEC_RS0104675 and MBRIEC_RS0119835 and MBRIEC_RS0101490 and MBRIEC_RS0126270 and MBRIEC_RS0121355 and MBRIEC_RS0101500 and MBRIEC_RS0101615 and MBRIEC_RS0103155 and MBRIEC_RS0124295 and MBRIEC_RS0101525 and MBRIEC_RS0101450 and MBRIEC_RS0101570 and MBRIEC_RS0104380 and MBRIEC_RS0107685 and MBRIEC_RS0103870 and MBRIEC_RS0114695 and MBRIEC_RS0105170 and MBRIEC_RS0101485 and MBRIEC_RS0101575 and MBRIEC_RS0100155 and MBRIEC_RS0106095 and MBRIEC_RS0101505 and MBRIEC_RS0106355 and MBRIEC_RS0100150 and MBRIEC_RS0101510 and MBRIEC_RS0101480 and MBRIEC_RS0105870 and MBRIEC_RS0126790 and MBRIEC_RS0101545 and MBRIEC_RS0104485 and MBRIEC_RS0105160 and MBRIEC_RS0118605 and unknown gene.
- => RNA transcription in the cytosol. RNA transcription, encoded by MBRIEC_RS0127085 and MBRIEC_RS0101610 and MBRIEC_RS0103825 and MBRIEC_RS0103880 and MBRIEC_RS0114680 and MBRIEC_RS0114685 and unknown gene and MBRIEC_RS0125920 and unknown gene and MBRIEC_RS0107675 and MBRIEC_RS0124300 and MBRIEC_RS0104400 and unknown gene.
Boundary reactions, cytosol, leaves the system: 4-Hydroxy-benzyl alcohol; 5-deoxyribose; 5-Methylthio-D-ribose; S-Adenosyl-4-methylthio-2-oxobutanoate; glycolaldehyde; Hydroquinone; Sodium; Biotin; 5-Deoxyadenosine; glycine betaine; KDO(2)-lipid IV(A) with laurate; [ThiS protein].
Boundary reactions, cytosol, both ways: 4,5-dihydroxy-2,3-pentanedione; Produced biomass; Peptidoglycan polymer (n-1 subunits); 5,6-Dimethylbenzimidazole; Sulfur; Thiocarboxy-[ThiS protein].
Boundary reactions, extracellular space, both ways: 1,5-Diaminopentane; 1-hydroxy S-ibuprofen; 1-hydroxy S-ibuprofen-glucuronide; 1-OH-midazolam-glucuronide; 1-OH-midazolam; 2-Dehydro-3-deoxy-D-gluconate; 2-Demethylmenaquinone 8; 2-hydroxy-atorvastatin-acid / ortho-hydroxy-atorvastatin acid; 2-hydroxy-atorvastatin-acyl-glucuronide; 2-hydroxy-atorvastatin-lactone / ortho-hydroxy-atorvastatin lactone; 2-hydroxy-atorvastatin-lactone-glucuronide; 2-hydroxy-S-ibuprofen; 2-hydroxy S-ibuprofen-glucuronide; 2-Oxobutanoate; 2-Hydroxycarbamazepine; 2-Hydroxy Carbamazepine Glucuronide; 2-Hydroxymetronidazole; 2-Hydroxymetronidazole Glucuronide; L-dopa; 3-hydroxy S-ibuprofen; 3-hydroxy S-ibuprofen-glucuronide; 3-methoxy-acetaminophen; 3-Hydroxycarbamazepine; 3-Hydroxy Carbamazepine Glucuronide; 3-Hydroxydesloratadine; 3-Hydroxydesloratadine Glucuronide; 3-Hydroxy N-Desethylamiodarone (3-Hydroxy_MDEA) (M8); 3-Hydroxy N-Desethylamiodarone Glucuronide (3-Hydroxy_MDEA_Glc) (M15); 3-Hydroxymorphinan; 3-Hydroxymorphinan O-Glucuronide; 4-Aminobutanoate; 4-Aminobenzoate; 4-Dehydroxytempol; 4-Dehydroxytempol 1-O-Glucuronide; 4-OH-midazolam-glucuronide; 4-Hydroxydiclofenac; 4-Hydroxydiclofenac Glucuronide; 4-Hydroxybenzyl Ketoprofen; 4-Hydroxybenzyl Ketoprofen Glucuronide; 4-Hydroxy Levamisole (M1); 4-Hydroxy Levamisole Glucuronide; 4-Hydroxymethamphetamine; 4-Hydroxymethamphetamine Glucuronide; 4-Hydroxypropanolol; 4-Hydroxypropranolol Glucuronide; 4-Hydroxytriazolam; 4-Hydroxy Triazolam Glucuronide; 4-Hydroxyvoriconazole; 4-Hydroxyvoriconazole Glucuronide; 4-OH-midazolam; 5-Aminosalicylic Acid (Mesalamine); 5-Fluorouracil; 5-Methyltetrahydrofolate; 5-Hydroxy-Sulfapyridine; 5-Hydroxy-Sulfapyridine-O-Glucuronide; 5-hydroxy-fluvastatin; 5-hydroxy-fluvastatin-glucuronide; 6-beta-OH-gliclazide; 6-beta-OH-gliclazide-glucuronide; 6-hydroxy-fluvastatin; 6-hydroxy-fluvastatin-glucuronide; 7-Aminoclonazepam; 7-beta-OH-gliclazide; 7-beta-OH-gliclazide-glucuronide; 7-Dehydrochenodeoxycholate; 3alpha,12alpha-Dihydroxy-7-oxo-5beta-cholanate; 7-hydroxy-Efavirenz; 7-hydroxy-Efavirenz Glucuronide; 8,14-Dihydroxyefavirenz; 8,14-Dihydroxyefavirenz Glucuronide; 8-hydroxy-Efavirenz; 8-hydroxy-Efavirenz Glucuronide; chenodeoxycholate; L-cysteate(1-); N-Hydroxylated Phenacetin; N-Hydroxylated Phenacetin Glucuronide; R-6-Hydroxywarfarin; R-6-Hydroxywarfarin Glucuronate; R-7-Hydroxywarfarin; R-7-Hydroxy Warfarin Glucuronate; R-8-Hydroxywarfarin; R-8-Hydroxywarfarin Glucuronate; S-4-Hydroxywarfarin; S-4-Hydroxywarfarin Glucuronate; S-6-Hydroxywarfarin; S-6-Hydroxywarfarin Glucuronate; Acetate; N-Acetyl-5-Aminosalicylic Acid; Acetyl 4-Aminobenzoylglycine; Acetyl 4-Aminobenzoylglycine Glucuronide; Acetaldehyde; N-acetyl-D-glucosamine; N-Acetylisoniazid; acetaminophen/ paracetamol; Acetaminophen Glucuronide; Acetaminophen glucuronide; N-acetylneuraminate; Adenosine; Adenosylcobalamin; 2-Oxoglutarate; D-alanine; L-alanine; L-alanyl-L-aspartate; L-alanyl-L-glutamine; L-alanyl-L-glutamate; L-alanylglycine; L-alanyl-L-histidine; L-alanyl-L-leucine; L-alanyl-L-threonine; Allantoin; 4-Hydroxyalprazolam; 4-Hydroxyalprazolam Glucuronide; Alpha-Hydroxyalprazolam; Alpha-Hydroxyalprazolam Glucuronide; Desmethylalfentanil (AM14); Desmethylalfentanil Glucuronide (AM14 Glucuronide); AM1c (cyclosporine); AM1c-glucuronide (cyclosporine); N-(4-Hydroxyphenyl)Propanamide (AM5); N-(4-Hydroxyphenyl)Propanamide Glucuronide (AM5 Glucuronide); Desmethylnoralfentanil (AM6); Desmethylnoralfentanil Glucuronide (AM6 Glucuronide); Amiodarone; Carboxylamiodarone (M12); Carboxylamiodarone Glucuronide (M19); Amiodarone Glucuronide (M16); 4-Aminobenzoylglycine; 4-Aminobenzoylglycine Glucuronide; Oxidation Product Of M3 M6; Amantadine M6 Glucuronide; 7-Amino Nitrozepam; L-arabinose; Arbutin; L-arginine; L-asparagine; arsenite; arsenate; L-aspartate; atorvastatin-acid; atorvastatin-acyl-glucuronide / G2; atorvastatin-ether-glucuronide -G1; atorvastatin-lactone; atorvastatin-lactone-ether-glucuronide / G3; (Bis-(P-Hydroxyphenyl)-Pyridyl-2-Methane; Bis-(P-Hydroxy-Phenyl)-Pyridyl-2-Methane Glucuronide; BILR 355; BILR M10; BILR M12; BILR M14; BILR M15.
Boundary reactions, extracellular space, both ways: BILR M16; BILR M7; Bosentan; Bosentan Glucuronide; Biotin; butanesulfonate; benzoate; Benzoic Acid Glucuronide; Benzamide; calcium(2+); S-carboxy ibuprofen; S-carboxy ibuprofen glucuronide; Cob(I)alamin; Cob(II)alamin; Carbamazepine; Carbamazepine Glucuronide; Cadmium; CD6168; CD6168 Glucuronide; L-cysteinylglycine; Chloramphenicol; Chloramphenicol 3-Glucuronide; Choline; Cholate; Citrate; Chloride; Celecoxib; Carboxycelecoxib; Carboxycelecoxib Glucuronide; Celecoxib Glucuronide; Clopidogrel Carboxylic Acid; Clopidogrel Acyl-Beta-D-Glucuronide; Carbon dioxide; Co2+; L-Carnitine; cerivastatin-M1; cerivastatin-M23; cytosine; crotonobetaine; Cu2+; cerivastatin-M1-glucuronide; cerivastatin-M23-glucuronide; Cyanate; Cytidine; Clonazepam; Deaminated Amiodarone (M5); Deaminated Amiodarone Glucuronide (M14); 2-deoxyadenosine; Diclofenac; Diclofenac Acyl Glucuronide; Deoxycytidine; Di-N-Desethylamiodarone (DDEA); Di-N-Desethylamiodarone Glucuronide Conjugate (DDEA_Glc); Desmethylastemizole; Desmethylastemozole Glucuronide; Gemcitabine; 2,2-Difluorodeoxyuridine; Deoxyguanosine; 2,3-dihydroxicinnamic acid; 3-(2,3-Dihydroxyphenyl)propanoate; Digoxin; Digoxin 16-Glucuronide; Deoxyinosine; Deleobuvir; Deleobuvir Glucuronide; Dimethylamine; Dimethyl sulfide; Dimethyl sulfoxide; 5-O-Desmethyl Donepezil; 6-O-Desmethyldonepezil; Donepezil Metabolite M11; Donepezil Metabolite M12; Donepezil Metabolite M13; Donepezil Metabolite M14; Donepezil Metabolite M9; Etravarine Dihydroxylated (M4, M5, M6); Etravarine Dihydroxylated Glucuronide; Dihydroxyvoriconazole; Dihydroxyvoriconazole Glucuronide; Dopamine; 2-deoxy-D-ribose; Deoxyuridine; Dextrorphan; Dextrorphan O-Glucuronide; Efavirenz; Efavirenz Glucuronide; Eltrombopag; Eltrombopag Glucuronide (M2); Eltrombopag M3 (Glucuronide Conjugate); Eltrombopag M4 (Glucuronide Conjugate); Estradiol c; 17beta-estradiol 3-glucosiduronic acid; Estriol c; 16-Glucuronide-estriol; Estrone cytosol; estrone 3-glucosiduronic acid; Ethanolamine; ethanesulfonate; Ethanol; Ezetimibe; Ezetimibe Glucuronide; formaldehyde; 5-Fluorocytosine; Fe2+; Fe3+; Ferrichrome; Folate; Formate; D-Fructose; D-Fructuronate; L-Fucose 1-phosphate; Fumarate; fluvastatin; fluvstatin-glucuronide; des-isopropyl-dihydro-fluvastatin-tetranor; des-isopropyl-dihydro-fluvastatin-tetranor-glucuronide; D-Glucose 6-phosphate; D-Galactose; D-Galactarate; D-Galactonate; galactitol; D-Galacturonate; D-Glucosamine; gamma-butyrobetaine; glucuronide-conjugate of 3-methoxy-acetaminophen; D-glucose; D-gluconate; D-glucarate(2-); D-glucuronate; L-glutamine; Galantamine; Galantamine Glucuronide; L-glutamate; Glycine; Glycyl-L-asparagine; Glycyl-L-aspartate; glycine betaine; Glycerol; Glycerol 3-phosphate; Gly-Cys; Glycyl-L-glutamine; Glycyl-L-glutamate; Glycylleucine; Glycyl-L-methionine; Glycylphenylalanine; Glycylproline; Glycyl-L-tyrosine; Gemfibrozil; Gemfibrozil 1-O-Beta-Glucuronide; Gemfibrozil M1 (4-Ring Hydroxylated Metabolite).
Boundary reactions, extracellular space, both ways: Gemfibrozil M2 (Benzyl Alcohol Metabolite); Gemfibrozil M3 (Benzoic Acid Metabolite); M3 Glucuronide; M2 Glucuronide; M1 Glucuronide; Guanosine; glucuronide-thiomethyl-acetaminophen conjugate; proton; Hydrogen; Water; Hexadecanoate (n-C16:0); hexanesulfonate; Hg2+; L-histidine; Hesperetin; Hesperetin 3,7-Diglucuronide; Hesperetin 3-O-Glucuronide (Aglycone Of Hesperidin); Hesperetin 3-O-Sulfate; Hesperetin 3-O-Glucuronide 7-Sulfate; Hesperetin 7-O-Glucuronide (Aglycone Of Hesperidin); Hesperetin 7-O-Sulfate; Hesperetin 7-O-Glucuronide 3-Sulfate; Hypoxanthine; ibuprofen-S; ibuprofen acyl glucuronide; L-Idonate; L-isoleucine; Indomethacin; Indomethacin Glucuronide; indole-3-acetate; Indole; Inosine; Indinavir; Indanyl Glucuronide M1; Isethionic acid; Isoniazid; Isosorbide 5-Mononitrate; Isosorbide 5-Mononitrate 2-Beta-D-Glucuronide; potassium; Ketoprofen (2-(3-Benzoylphenyl)Propionic Acid); Ketoprofen Glucuronide; D-lactate; L-lactate; Lactulose; Lactose; L-leucine; Losartan-E3174/ losartan-M6; Losartan; Losartan-N1-glucuronide; Losartan-M4 (glucuronide derivative); Losartan-N2-glucuronide / Losartan-M7; L-lysine; L-malate; Maltose; Maltohexaose; maltotriose; D-Mannose; D-Mannose 6-phosphate; mannotriose (beta-1,4); Midazolam; Midazolam Glucuronide; Midazolam-Glucuronide; Melibiose; methanol; D-Methionine; L-methionine; L-methionyl-L-alanine; L-methionine-R-sulfoxide; L-Methionine Sulfoxide; magnesium; Misonidazole; Misonidazole Glucuronide; Mn2+; D-Mannitol; 3-(n-Morpholino)Propanesulfonic Acid; Menaquinone 7; Menaquinone 8; Morphine; Morphine 3-Glucuronide; Morphine 6-Glucuronide; methanesulfonate; Metronidazole; Metronidazole Beta-D-Glucuronide; Sodium; Nicotinate; Nicotinamide; Nitrosochloramphenicol; Ammonium; NMN; Nitrite; Nitrate; Nisoldipine (M5); Nisoldipine (M5) Glucuronide; Norverapamil; Norverapamil Glucuronide; Nitrazepam, Benzalin, Neozepam; O2; octadecanoate (n-C18:0); O-Desmethylepigalantamine; O-Desmethylepigalantamine Glucuronide; O-Desmethylgalantamine; O-Desmethylgalantamine Glucuronide; Etravarine Monohydroxylated (M1, M2, M3); Etravarine Monohydroxylated Glucuronide (M7); P-Hydroxyphenobarbital; Phenobarbital O-Glucuronide; Ornithine; phenylacetate; Lead; p-Cresol; L-phenylalanine; Protoheme; p-hydroxyphenylpropionic acid; 3-(3-Hydroxyphenyl)Propionate Glucuronide; Phenacetin Glucuronide; hydrogenphosphate; Pimelate; (R)-Pantothenate; Propionate; Diphosphate; Phenylpropanoate; L-proline; Probenecid; Probenecid Acyl Beta-D-Glucuronide; Prontosil; Prontosil Glucuronide; Propranolol; Propranolol Glucuronide; Paroxetine Mi; Paroxetine Mii; Paroxetine Mii Glucuronide; Paroxetine Mi Glucuronide; Putrescine; pitavastatin; pitavastatin-glucuronide; pravastatin; pravastatin glucuronide; Pyridoxamine; Pyridoxal; Pyridoxine; Ubiquinone-8; R406; Lactam N-Glucuronide Of R406; R529; Glucuronide R529; R788 (Fostamatinib); Regorafenib; regorafenib-N-ß-glucuronide; Repaglinide; Repaglinide Acyl-Beta-D-Glucuronide.
Boundary reactions, extracellular space, both ways: D-ribose; Riboflavin; SKF 104557 (N-Despropyl Ropinirole); SKF 104557 Carbamyl Glucuronide; SKF 96990; SKF 96990 Glucuronide; Hydroxy Ropinirole; SKF 89124 Glucuronide; rosuvastatin; rosuvastatin-glucuronide; Salicin; Sb-611855 (Intermediate Of M3); Sb_Y (Intermediate Of M4); D-glucitol; SCH 488128; SCH 57871; SCH 57871 Glucuronide; selenate; selenite; D-serine; L-serine; Nw 1689 (N-Dealkylated Safinamide); Nw 1689 Acyl Glucuronide; Sulfathiazole; Sulfathiazole Glucuronide; Siroheme; simvastatin-acyl-glucuronide; 2-Sulfamoylacetylphenol; 2-Sulfamoylacetylphenol Glucuronide; simvastatin dihydroxy acid form; SN-38; SN38 glucuronide; sulfate; Spermidine; Sulfinpyrazone; Sulfinpyrazone Glucuronide; Sulfinpyrazone Sulfone; Sulfinpyrazone Sulfone Glucuronide; Sitagliptin; Sitagliptin M3 (Ether Glucuronide Conjugate Of A Hydroxylated Derivative); Sitagliptin M4 (N-Carbomyl Glucuronide Conjugate); Succinate; Sucrose; sulfoacetate; D-Tagaturonate; N-(2-Methyl-3-Chlorophenyl)-Anthranilic Acid; Taurine; Troglitazone; Troglitazone Glucuronide; 5,6,7,8-Tetrahydrofolate; Thiamin; L-threonine; thiomethyl-sulphoxide-conjugate-acetaminophen; Thymidine; Tolfenamic Acid; Tolfenamic Acid 1A; Tolfenamic Acid 1B; Tolfenamic Acid 1X; Tolfenamic Acid 2; Tolfenamic Acid 2A; Tolfenamic Acid 3; Tolfenamic Acid 4; N-(2-Hydroxymethyl-3-Chlorophenyl)-Anthranilic Acid; N-(2-Hydroxymethyl-3-Chloro-4-Hydroxyphenyl)-Anthranilic Acid; N-(2-Formyl-3-Chlorophenyl) Anthranilic Acid; N-(2-Methyl-3- Chloro-4-Hydroxyphenyl)-Anthranilic Acid; Tolfenamic Acid M4A; N-(2-Methyl-3-Chloro-5-Hydroxyphenyl)-Anthranilic Acid; Tolfenamic Acid M5A; Tolfenamic Acid M5B; N-(2-Carboxy-3-Chlorophenyl)-Anthranilic Acid; N-(2-Methyl-3-Chloro-4-Metoxyphenyl)-Anthranilic Acid; Telmisartan; Telmisartan Glucuronide; trimethylamine; thiomethyl-conjugate-acetaminophen; Trimethylamine N-oxide; Tolcapone; Tolcapone N-Acetyl Amino Metabolite; Tolcapone N-Acetyl Amino Glucuronide; Tolcapone Amine Derivative; Tolcapone Amine Glucuronide; Tolcapone 3-Beta-D-Glucuronide; Tempol 1-O-Glucuronide And 4-O-Glucoside; Tempol 4-O-Glucoside; Tempol 4-O-Glucuronide; Tempol Hydroxylamine; Trehalose; L-tryptophan; thiomethyl-sulphoxide-acetaminophen-glucuronide; thiosulfate(2-); tetradecanoate (n-C14:0); L-tyrosine; uracil; Uridine; L-valine; Xanthine; aldehydo-D-xylose; Zinc.